Cardiolipin Biosynthesis CL(12:0/i-13:0/i-13:0/16:0) (SMP0267744)

Organism: Mus musculus
Category: Metabolite Pathway / Metabolic

Summary:
Cardiolipin (CL) is an important component of the inner mitochondrial membrane where it constitutes about 20% of the total lipid composition. It is essential for the optimal function of numerous enzymes that are involved in mitochondrial energy metabolism (Wikipedia). Cardiolipin biosynthesis occurs mainly in the mitochondria, but there also exists an alternative synthesis route for CDP-diacylglycerol that takes place in the endoplasmic reticulum. This second route may supplement this pathway. All membrane-localized enzymes are coloured dark green in the image. First, dihydroxyacetone phosphate (or glycerone phosphate) from glycolysis is used by the cytosolic enzyme glycerol-3-phosphate dehydrogenase [NAD(+)] to synthesize sn-glycerol 3-phosphate. Second, the mitochondrial outer membrane enzyme glycerol-3-phosphate acyltransferase esterifies an acyl-group to the sn-1 position of sn-glycerol 3-phosphate to form 1-acyl-sn-glycerol 3-phosphate (lysophosphatidic acid or LPA). Third, the enzyme 1-acyl-sn-glycerol-3-phosphate acyltransferase converts LPA into phosphatidic acid (PA or 1,2-diacyl-sn-glycerol 3-phosphate) by esterifying an acyl-group to the sn-2 position of the glycerol backbone. PA is then transferred to the inner mitochondrial membrane to continue cardiolipin synthesis. Fourth, magnesium-dependent phosphatidate cytidylyltransferase catalyzes the conversion of PA into CDP-diacylglycerol. Fifth, CDP-diacylglycerol--glycerol-3-phosphate 3-phosphatidyltransferase synthesizes phosphatidylglycerophosphate (PGP). Sixth, phosphatidylglycerophosphatase and protein-tyrosine phosphatase dephosphorylates PGP to form phosphatidylglycerol (PG). Last, cardiolipin synthase catalyzes the synthesis of cardiolipin by transferring a phosphatidyl group from a second CDP-diacylglycerol to PG. It requires a divalent metal cation cofactor.

References:
PMID 3027100, PMID 3755721, PMID 3015943, PMID 1721057, PMID 16682971, PMID 16141072